1341656.4 (emmamglass/PATHGENN): Ubiquinone and other terpenoid-quinone biosynthesis
Organism: Francisella tularensis subsp. tularensis str. SCHU S4 substr. NR-28534
20 reactions and 21 genes.
The model file names no subsystems; reactions are grouped by the subsystem or pathway that their identifiers have in BiGG, VMH, KEGG or MetaCyc, so a group may be only a fragment of its pathway.
The model names genes by KEGG entries, such as hmi:soil367_07720. These are probably homologs, not this organism's own genes.

reaction | equation | compartment | EC | gene rule | PMID
rxn00965_c: 4-Hydroxybenzoyl-CoA hydrolase | 4-Hydroxybenzoyl-CoA + H2O => CoA + 4-Hydroxybenzoate + H+ | cytosol | 3.1.2.23 | hmi:soil367_07720 | -
rxn03893_c: All-Trans-Octaprenyl-Diphosphate:4-Hydroxybenzoate 3-Octaprenyltransferase | 4-Hydroxybenzoate + Farnesylfarnesylgeraniol => 3-Octaprenyl-4-hydroxybenzoate + PPi + H+ | cytosol | 2.5.1.-, 2.5.1.39 | ftu:FTT_0856c | -
rxn11643_c: Polyisopentenylpyrolinate:4-hydroxybenzoate nonaprenyltransferase | Polyprenyl diphosphate + 4-Hydroxybenzoate <=> 4-Hydroxy-3-polyprenylbenzoate + PPi + H+ | cytosol | 2.5.1.-, 2.5.1.39 | ftu:FTT_0856c | -
rxn00966_c: chorismate pyruvate-lyase (4-hydroxybenzoate-forming) | Chorismate => Pyruvate + 4-Hydroxybenzoate | cytosol | 4.1.3.40 | ftu:FTT_0857c | -
rxn37937_c: Tyrosine Transaminase | L-Tyrosine + 2-Oxoglutarate <=> p-hydroxyphenylpyruvate + L-Glutamate | cytosol | 2.6.1.1, 2.6.1.5, 2.6.1.57 | ftu:FTT_0884c or ftu:FTT_1165c | -
rxn06831_c: S-Adenosyl-L-Methione:Demethylmenaquinone Methyltransferase | 2dmmq7 + S-Adenosyl-L-methionine <=> S-Adenosyl-homocysteine + H+ + mql7 | cytosol | 2.1.1.163 | ftu:FTT_1296 or mrs:Murru_2044 | -
rxn15783_c: R08774 | S-Adenosyl-L-methionine + 2-Polyprenyl-6-methoxy-1,4-benzoquinone <=> 2-Polyprenyl-3-methyl-6-methoxy-1,4-benzoquinone + S-Adenosyl-homocysteine + H+ | cytosol | 2.1.1.201 | ftu:FTT_1296 or mrs:Murru_2044 | -
rxn16584_c: S-adenosyl-L-methione:demethylmenaquinol methyltransferase | Demethylmenaquinol + S-Adenosyl-L-methionine <=> S-Adenosyl-homocysteine + H+ + Menaquinol | cytosol | 2.1.1.163 | ftu:FTT_1296 or mrs:Murru_2044 | -
rxn32357_c: R05614 | 2-Octaprenyl-3-methyl-5-hydroxy-6-methoxy-1,4-benzoquinone + S-Adenosyl-L-methionine <=> Ubiquinone-8 + S-Adenosyl-homocysteine + 3 H+ | cytosol | 2.1.1.64 | wba:UR17_C0001G0511 or ftu:FTT_1590c | -
rxn03395_c: S-Adenosyl-L-Methionine:3-(All-Trans-Octaprenyl)Benzene-1,2-Diol 2-O-Methyltransferase | 2-Octaprenyl-6-hydroxyphenol + S-Adenosyl-L-methionine <=> 2-Octaprenyl-6-methoxyphenol + S-Adenosyl-homocysteine + H+ | cytosol | 2.1.1.222 | wba:UR17_C0001G0511 or ftu:FTT_1590c | -
rxn33220_c: S-Adenosyl-L-Methionine:3-Polyprenylcatechol 1-O-Methyltransferase; | 3-Polyprenylcatechol + S-Adenosyl-L-methionine <=> 2-Polyprenyl-6-methoxyphenol + S-Adenosyl-homocysteine + H+ | cytosol | 2.1.1.-, 2.1.1.222 | wba:UR17_C0001G0511 or ftu:FTT_1590c | -
rxn15785_c: R08781 | S-Adenosyl-L-methionine + 2-Polyprenyl-3-methyl-5-hydroxy-6-methoxy-1,4-benzoquinone <=> S-Adenosyl-homocysteine + Q | cytosol | 2.1.1.114, 2.1.1.64 | wba:UR17_C0001G0511 or ftu:FTT_1590c | -
rxn15782_c: R08773 | O2 + 2-Polyprenyl-6-methoxyphenol <=> 2-Polyprenyl-6-methoxy-1,4-benzoquinone + H2O | cytosol | 1.14.13.- | ftu:FTT_1218c | -
rxn11156_c: Nadh:Menaquinone Oxidoreductase | NADH + H+ + mql7 <=> NAD + Menaquinol | cytosol | 1.6.5.2 | esj:SJ05684_b55300 or ftn:FTN_1280 or meth:MBMB1_1731 or fto:X557_03670 or ftu:FTT_0212c or dat:HRM2_16600 or fts:F92_03745 | -
rxn15784_c: R08775 | NADPH + O2 + 2-Polyprenyl-3-methyl-6-methoxy-1,4-benzoquinone <=> 2-Polyprenyl-3-methyl-5-hydroxy-6-methoxy-1,4-benzoquinone + H2O + NADP | cytosol | 1.14.13.- | ftu:FTT_0537 or limn:HKT17_09980 | -
rxn03397_c | 2-Octaprenyl-6-methoxy-1,4-benzoquinone + S-Adenosyl-L-methionine => 2-Octaprenyl-3-methyl-6-methoxy-1,4-benzoquinone + S-Adenosyl-homocysteine + H+ | cytosol | 2.1.1.201 | ftu:FTT_1296 or mrs:Murru_2044 | -
rxn04674_c: rxn04674 | Demethylphylloquinone + S-Adenosyl-L-methionine => Vitamin K1 + S-Adenosyl-homocysteine + H+ | cytosol | 2.1.1.163 | ftu:FTT_1296 or mrs:Murru_2044 | -
rxn20471_c: (1R,6R)-6-hydroxy-2-succinylcyclohexa-2,4-diene-1-carboxylate hydrolyase (2-succinylbenzoate-forming) | SHCHC => Succinylbenzoate + H2O | cytosol | 4.2.1.113 | pbj:VN24_23500 | -
rxn03394_c: rxn03394 | 2-Octaprenylphenol + NADPH + O2 + H+ => 2-Octaprenyl-6-hydroxyphenol + H2O + NADP | cytosol | 1.14.13.- | ftu:FTT_1217c | -
rxn32466_c: 2-polyprenylphenol,NADPH:oxygen oxidoreductase (6-hydroxylating) | 2-Polyprenylphenol + NADPH + O2 + H+ <=> H2O + NADP + 3-Polyprenylcatechol | cytosol | - | ftu:FTT_1217c | -

Genes: hmi:soil367_07720, ftu:FTT_0857c, ftu:FTT_0884c, ftu:FTT_1165c, ftu:FTT_1296, mrs:Murru_2044, ftu:FTT_0537, limn:HKT17_09980, pbj:VN24_23500, wba:UR17_C0001G0511, ftu:FTT_1590c, esj:SJ05684_b55300, ftn:FTN_1280, meth:MBMB1_1731, fto:X557_03670, ftu:FTT_0212c, dat:HRM2_16600, fts:F92_03745, ftu:FTT_0856c, ftu:FTT_1217c, ftu:FTT_1218c